One subsystem of EMBL GEMs Prevotella buccalis ATCC 35310, a genome-scale metabolic model of Prevotella buccalis ATCC 35310: 5 reactions and 6 genes.
The model file names no subsystems; reactions are grouped by the subsystem or pathway that their identifiers have in BiGG, VMH, KEGG or MetaCyc, so a group may be only a fragment of its pathway.

- L-Glutamine + H2O => L-Glutamate + Ammonium in the periplasm. Glutaminase (EC 6.3.5.5), encoded by ansB [WP_004347353_1] or WP_004348875.1.
- ATP + L-Glutamate + Ammonium => ADP + L-Glutamine + H+ + Phosphate in the cytosol. Glutamine synthetase (EC 6.3.1.2), encoded by WP_004347860.1 or WP_004348273.1.
- L-Glutamine + H2O => L-Glutamate + Ammonium in the cytosol. Glutaminase (EC 6.3.5.5), encoded by ansB [WP_004347353_1] or WP_040563240.1.
- L-Glutamate + H2O + NAD+ => 2-Oxoglutarate + H+ + NADH + Ammonium in the cytosol. Glutamate dehydrogenase  NAD (EC 1.4.1.4), encoded by WP_004349694.1.
- L-Glutamate + H2O + NADP+ <=> 2-Oxoglutarate + H+ + NADPH + Ammonium in the cytosol. Glutamate dehydrogenase (NADP) (EC 1.4.1.4), encoded by WP_004349694.1.

Genes: WP_004347860.1, WP_004348273.1, WP_004349694.1, ansB, WP_040563240.1, WP_004348875.1

Subsystem: Glutamate metabolism